Methionine Metabolism in Achromobacter xylosoxidans
Subsystem of Achromobacter xylosoxidans GCA_001276005.1 (cristalzucsd/Achromobacter_xylosoxidans), a genome-scale metabolic model of Achromobacter xylosoxidans. It holds 17 reactions and 20 genes.
The model file names no subsystems; reactions are grouped by the subsystem or pathway that their identifiers have in BiGG, VMH, KEGG or MetaCyc, so a group may be only a fragment of its pathway.

1. Homoserine O-succinyltransferase (HSST), EC 2.3.1.46
   L-Homoserine + Succinyl-CoA -> O-Succinyl-L-homoserine + CoA  (cytoplasm)

2. O-succinylhomoserine lyase (L-cysteine) (SHSL1), EC 2.5.1.48
   L-Cysteine + O-Succinyl-L-homoserine -> H+ + L-Cystathionine + Succinate  (cytoplasm)
   Genes: G_KOQ23162__46__1

3. Cystathionine b-lyase (CYSTL), EC 4.4.1.8
   L-Cystathionine + H2O -> Ammonium + Pyruvate + L-Homocysteine  (cytoplasm)
   Genes: G_KOQ22470__46__1 or G_KOQ28098__46__1 or G_KOQ27442__46__1 or G_KOQ28836__46__1

4. Methionine synthase (METS), EC 2.1.1.13
   5-Methyltetrahydrofolate + L-Homocysteine -> H+ + L-Methionine + 5,6,7,8-Tetrahydrofolate  (cytoplasm)
   Genes: G_KOQ29882__46__1 or G_KOQ22734__46__1 or G_KOQ20398__46__1 or G_KOQ25654__46__1

5. Methionine adenosyltransferase (METAT), EC 2.5.1.6
   L-Methionine + ATP + H2O -> Phosphate + S-Adenosyl-L-methionine + Diphosphate  (cytoplasm)
   Genes: G_KOQ31097__46__1

6. Methionine oxidation 2 (spontaneous) (METOX2s)
   L-Methionine + Hydrogen peroxide -> H2O + L-methionine-R-sulfoxide  (cytoplasm)
   Genes: G_KOQ23379__46__1 or G_KOQ27880__46__1

7. L-methionine-R-sulfoxide reductase (METSOXR2), EC 1.8.4.14
   Reduced thioredoxin + L-methionine-R-sulfoxide -> L-Methionine + Oxidized thioredoxin + H2O  (cytoplasm)
   Genes: G_KOQ21335__46__1 or G_KOQ23856__46__1 or G_KOQ26451__46__1 or (G_KOQ21335__46__1 and G_KOQ23856__46__1) or G_KOQ26344__46__1 or G_KOQ17635__46__1

8. L-amino acid N-acyltransferase (METNA)
   Acetyl-CoA + L-Methionine <-> H+ + N-Acetylmethionine + CoA  (cytoplasm)
   Genes: G_KOQ26074__46__1

9. Methionine oxidation (spontaneous) (METOX1s)
   L-Methionine + Hydrogen peroxide -> H2O + L-Methionine Sulfoxide  (cytoplasm)
   Genes: G_KOQ25948__46__1

10. L-methionine-S-oxide reductase (METSOXR1), EC 1.8.4.14, 1.8.4.13
   Reduced thioredoxin + L-Methionine Sulfoxide -> L-Methionine + Oxidized thioredoxin + H2O  (cytoplasm)
   Genes: G_KOQ21335__46__1 or G_KOQ23856__46__1 or G_KOQ26451__46__1 or (G_KOQ21335__46__1 and G_KOQ23856__46__1) or G_KOQ26344__46__1 or G_KOQ17635__46__1

11. S-adenosylhomocysteine nucleosidase (AHCYSNS), EC 3.2.2.9
   S-Adenosyl-L-homocysteine + H2O -> S-Ribosyl-L-homocysteine + Adenine  (cytoplasm)

12. S-ribosylhomocysteine cleavage enzyme (RHCCE), EC 4.4.1.21
   S-Ribosyl-L-homocysteine -> 4,5-dihydroxy-2,3-pentanedione + L-Homocysteine  (cytoplasm)

13. Autoinducer-2 kinase (AI2K)
   4,5-dihydroxy-2,3-pentanedione + ATP -> H+ + ADP + (4S)-4-hydroxy-5-phosphonooxypentane-2,3-dione  (cytoplasm)
   Genes: G_KOQ29841__46__1

14. Phospho-AI-2 isomerase (PAI2I)
   (4S)-4-hydroxy-5-phosphonooxypentane-2,3-dione -> 3-hydroxy-5-phosphonooxypentane-2,4-dione  (cytoplasm)

15. 3-hydroxy-2,4-pentadione 5-phosphate thiolase (PAI2T)
   3-hydroxy-5-phosphonooxypentane-2,4-dione + CoA -> Dihydroxyacetone phosphate + Acetyl-CoA  (cytoplasm)

16. 4,5-dihydroxy-2,3-pentanedione cyclization (spontaneous) (DHPTDCs2)
   4,5-dihydroxy-2,3-pentanedione -> (2R,4S)-2-methyl-2,4-dihydroxydihydrofuran-3-one  (cytoplasm)
   Genes: none (spontaneous)

17. (2R,4S)-2-methyl-2,3,3,4-tetrahydroxytetrahydrofuran synthesis (spontaneous) (MTHTHFSs)
   (2R,4S)-2-methyl-2,4-dihydroxydihydrofuran-3-one + H2O -> (2R,4S)-2-methyl-2,3,3,4-tetrahydroxytetrahydrofuran  (cytoplasm)
   Genes: none (spontaneous)

Genes: G_KOQ31097__46__1, G_KOQ22470__46__1, G_KOQ28098__46__1, G_KOQ27442__46__1, G_KOQ28836__46__1, G_KOQ29882__46__1, G_KOQ22734__46__1, G_KOQ20398__46__1, G_KOQ25654__46__1, G_KOQ21335__46__1, G_KOQ23856__46__1, G_KOQ26451__46__1, G_KOQ26344__46__1, G_KOQ17635__46__1, G_KOQ23379__46__1, G_KOQ27880__46__1, G_KOQ29841__46__1, G_KOQ26074__46__1, G_KOQ25948__46__1, G_KOQ23162__46__1